One subsystem of NL_bin_34_pep (JianfengLiu1/Biohydrogen_GEMs_iMeta), a genome-scale metabolic model of an organism or community that the file does not name: 11 reactions and 10 genes.
The model file names no subsystems; reactions are grouped by the subsystem or pathway that their identifiers have in BiGG, VMH, KEGG or MetaCyc, so a group may be only a fragment of its pathway.

- ATP + Dephospho-CoA => ADP + CoA + H+ in the cytosol. Dephospho-CoA kinase, no gene assigned.
- ATP + GTP => AMP + Guanosine 3'-diphosphate 5'-triphosphate + H+ in the cytosol. ATP:GTP 3'-diphosphotransferase (EC 2.7.6.5), encoded by NL_bin_34_GM001816.
- 6-hydroxymethyl dihydropterin + ATP => 6-hydroxymethyl-dihydropterin pyrophosphate + AMP + H+ in the cytosol. 6-hydroxymethyl-dihydropterin pyrophosphokinase, encoded by NL_bin_34_GM000945.
- ATP + H+ + Lipoate => Lipoyl-AMP + Diphosphate in the cytosol. Lipoate-ATP adenylate transferase, encoded by NL_bin_34_GM000750.
- Nicotinate D-ribonucleoside + Phosphate <=> Nicotinate + Alpha-D-Ribose 1-phosphate + H+ in the cytosol. Nucleotide phosphatase, no gene assigned.
- Beta-Alanine + ATP + (R)-Pantoate => AMP + (R)-Pantothenate + Diphosphate + H+ in the cytosol. Pantothenate synthase, encoded by NL_bin_34_GM001760.
- 4-(1-D-Ribitylamino)-5-aminouracil + 3,4-dihydroxy-2-butanone 4-phosphate => 6,7-Dimethyl-8-(1-D-ribityl)lumazine + 2 H2O + Phosphate in the cytosol. Riboflavin synthase, encoded by NL_bin_34_GM002208.
- Fe2+ + Staphyloferrin A <=> Iron bound extracellular staphyloferrin A in the extracellular space. Staphyloferrin A Mediated Iron Acquisition, encoded by NL_bin_34_GM000861.
- Fe2+ + Staphyloferrin B <=> Iron bound extracellular staphyloferrin B in the extracellular space. Staphyloferrin B Mediated Iron Acquisition, encoded by NL_bin_34_GM000861.
- 2 Superoxide anion + 2 H+ => Hydrogen peroxide + O2 in the cytosol. Superoxide dismutase, encoded by NL_bin_34_GM001605.
- Hydrogen peroxide + Reduced thioredoxin => 2 H2O + Oxidized thioredoxin in the cytosol. Hydrogen peroxide reductase (thioredoxin) (EC 1.11.1.15, 1.11.1.16), encoded by NL_bin_34_GM000174 or NL_bin_34_GM000684 or NL_bin_34_GM001467 or (NL_bin_34_GM000174 and NL_bin_34_GM000684) or (NL_bin_34_GM000684 and NL_bin_34_GM001467).

Subsystem: Cofactor and Prosthetic Group Metabolism